Alanine, aspartate and glutamate metabolism in Carnobacterium maltaromaticum
Subsystem of Carnobacterium_maltaromaticum_S44_bc39_testmultiplegenomes (TheMEMOLab/SalmonMicrobialGenomeAtlas_SMGA), a genome-scale metabolic model of Carnobacterium maltaromaticum. It holds 14 reactions and 33 genes.
The model file names no subsystems; reactions are grouped by the subsystem or pathway that their identifiers have in BiGG, VMH, KEGG or MetaCyc, so a group may be only a fragment of its pathway.

reaction | equation | compartment | EC | gene rule | PMID
Carbon dioxide ammonia ligase ADP forming carbamate phosphorylating | 2 ATP + H2O + CO2 + Ammonium -> 2 ADP + Phosphate + 3 H+ + Carbamoyl phosphate | cytosol | 6.3.4.16, 6.3.4.16- | Carnobacterium_maltaromaticum_S44_bc39__testmultiplegenomes.RAST.CDS.3263 or Carnobacterium_maltaromaticum_S44_bc39__testmultiplegenomes.RAST.CDS.3262 | -
L Alanine glyoxylate aminotransferase | L-Alanine + Glyoxylate <-> Pyruvate + Glycine | cytosol | 2.6.1.44 | Carnobacterium_maltaromaticum_S44_bc39__testmultiplegenomes.RAST.CDS.2012 | -
L Alanine NAD plus oxidoreductase deaminating | H2O + NAD+ + L-Alanine <-> H+ + Pyruvate + Ammonium + NADH | cytosol | 1.4.1.1 | Carnobacterium_maltaromaticum_S44_bc39__testmultiplegenomes.RAST.CDS.1144 or Carnobacterium_maltaromaticum_S44_bc39__testmultiplegenomes.RAST.CDS.679 or Carnobacterium_maltaromaticum_S44_bc39__testmultiplegenomes.RAST.CDS.680 | -
L Glutamate NADP plus oxidoreductase deaminating | H2O + NADP+ + L-Glutamate <-> H+ + Ammonium + NADPH + 2-Oxoglutarate | cytosol | 1.4.1.3, 1.4.1.4 | Carnobacterium_maltaromaticum_S44_bc39__testmultiplegenomes.RAST.CDS.1601 | -
L Aspartate 2 oxoglutarate aminotransferase | 2-Oxoglutarate + L-Aspartate <-> L-Glutamate + Oxaloacetate | cytosol | 2.6.1.1 | Carnobacterium_maltaromaticum_S44_bc39__testmultiplegenomes.RAST.CDS.2328 or Carnobacterium_maltaromaticum_S44_bc39__testmultiplegenomes.RAST.CDS.378 or Carnobacterium_maltaromaticum_S44_bc39__testmultiplegenomes.RAST.CDS.377 or Carnobacterium_maltaromaticum_S44_bc39__testmultiplegenomes.RAST.CDS.1841 or Carnobacterium_maltaromaticum_S44_bc39__testmultiplegenomes.RAST.CDS.376 | -
L Glutamate ammonia ligase ADP forming | ATP + Ammonium + L-Glutamate -> ADP + Phosphate + H+ + L-Glutamine | cytosol | 6.3.1.2 | Carnobacterium_maltaromaticum_S44_bc39__testmultiplegenomes.RAST.CDS.2387 or Carnobacterium_maltaromaticum_S44_bc39__testmultiplegenomes.RAST.CDS.2388 | -
L Glutamine amidohydrolase | H2O + L-Glutamine -> Ammonium + L-Glutamate | cytosol | 3.5.1.2, 3.5.1.38, 6.3.5.4 | (Carnobacterium_maltaromaticum_S44_bc39__testmultiplegenomes.RAST.CDS.2000 or Carnobacterium_maltaromaticum_S44_bc39__testmultiplegenomes.RAST.CDS.2001) or Carnobacterium_maltaromaticum_S44_bc39__testmultiplegenomes.RAST.CDS.2002 | -
L glutamate 1 carboxy lyase 4 aminobutanoate forming | H+ + L-Glutamate -> CO2 + 4-Aminobutanoate | cytosol | 4.1.1.15 | Carnobacterium_maltaromaticum_S44_bc39__testmultiplegenomes.RAST.CDS.4234 or Carnobacterium_maltaromaticum_S44_bc39__testmultiplegenomes.RAST.CDS.856 or Carnobacterium_maltaromaticum_S44_bc39__testmultiplegenomes.RAST.CDS.855 or Carnobacterium_maltaromaticum_S44_bc39__testmultiplegenomes.RAST.CDS.4235 or Carnobacterium_maltaromaticum_S44_bc39__testmultiplegenomes.RAST.CDS.437 | -
L glutamine D fructose 6 phosphate isomerase deaminating | L-Glutamine + D-Fructose 6-phosphate <-> L-Glutamate + D-Glucosamine 6-phosphate | cytosol | 2.6.1.16 | Carnobacterium_maltaromaticum_S44_bc39__testmultiplegenomes.RAST.CDS.765 or Carnobacterium_maltaromaticum_S44_bc39__testmultiplegenomes.RAST.CDS.768 or Carnobacterium_maltaromaticum_S44_bc39__testmultiplegenomes.RAST.CDS.767 or Carnobacterium_maltaromaticum_S44_bc39__testmultiplegenomes.RAST.CDS.766 | -
L aspartate L glutamine amido ligase AMP forming | ATP + H2O + L-Glutamine + L-Aspartate -> 2 H+ + Diphosphate + AMP + L-Glutamate + L-Asparagine | cytosol | 6.3.5.4 | Carnobacterium_maltaromaticum_S44_bc39__testmultiplegenomes.RAST.CDS.2699 | -
L Asparagine amidohydrolase | H2O + L-Asparagine -> Ammonium + L-Aspartate | cytosol | 3.5.1.1, 3.5.1.38 | Carnobacterium_maltaromaticum_S44_bc39__testmultiplegenomes.RAST.CDS.620 | -
L aspartate ammonia ligase AMP forming | ATP + Ammonium + L-Aspartate -> 2 H+ + Diphosphate + AMP + L-Asparagine | cytosol | 6.3.1.1, 6.3.5.4 | Carnobacterium_maltaromaticum_S44_bc39__testmultiplegenomes.RAST.CDS.3336 | -
L Citrulline L aspartate ligase AMP forming | ATP + L-Aspartate + L-Citrulline -> 2 H+ + Diphosphate + AMP + N(omega)-(L-Arginino)succinate | cytosol | 6.3.4.5 | Carnobacterium_maltaromaticum_S44_bc39__testmultiplegenomes.RAST.CDS.2225 | -
2 Nomega L argininosuccinate arginine lyase fumarate forming | N(omega)-(L-Arginino)succinate <-> L-Arginine + Fumarate | cytosol | 4.3.2.1 | Carnobacterium_maltaromaticum_S44_bc39__testmultiplegenomes.RAST.CDS.2224 or Carnobacterium_maltaromaticum_S44_bc39__testmultiplegenomes.RAST.CDS.2222 or Carnobacterium_maltaromaticum_S44_bc39__testmultiplegenomes.RAST.CDS.2223 | -

Genes: Carnobacterium_maltaromaticum_S44_bc39__testmultiplegenomes.RAST.CDS.3263, Carnobacterium_maltaromaticum_S44_bc39__testmultiplegenomes.RAST.CDS.3262, Carnobacterium_maltaromaticum_S44_bc39__testmultiplegenomes.RAST.CDS.1601, Carnobacterium_maltaromaticum_S44_bc39__testmultiplegenomes.RAST.CDS.2387, Carnobacterium_maltaromaticum_S44_bc39__testmultiplegenomes.RAST.CDS.2388, Carnobacterium_maltaromaticum_S44_bc39__testmultiplegenomes.RAST.CDS.2000, Carnobacterium_maltaromaticum_S44_bc39__testmultiplegenomes.RAST.CDS.2001, Carnobacterium_maltaromaticum_S44_bc39__testmultiplegenomes.RAST.CDS.2002, Carnobacterium_maltaromaticum_S44_bc39__testmultiplegenomes.RAST.CDS.4234, Carnobacterium_maltaromaticum_S44_bc39__testmultiplegenomes.RAST.CDS.856, Carnobacterium_maltaromaticum_S44_bc39__testmultiplegenomes.RAST.CDS.855, Carnobacterium_maltaromaticum_S44_bc39__testmultiplegenomes.RAST.CDS.4235, Carnobacterium_maltaromaticum_S44_bc39__testmultiplegenomes.RAST.CDS.437, Carnobacterium_maltaromaticum_S44_bc39__testmultiplegenomes.RAST.CDS.2328, Carnobacterium_maltaromaticum_S44_bc39__testmultiplegenomes.RAST.CDS.378, Carnobacterium_maltaromaticum_S44_bc39__testmultiplegenomes.RAST.CDS.377, Carnobacterium_maltaromaticum_S44_bc39__testmultiplegenomes.RAST.CDS.1841, Carnobacterium_maltaromaticum_S44_bc39__testmultiplegenomes.RAST.CDS.376, Carnobacterium_maltaromaticum_S44_bc39__testmultiplegenomes.RAST.CDS.2012, Carnobacterium_maltaromaticum_S44_bc39__testmultiplegenomes.RAST.CDS.1144, Carnobacterium_maltaromaticum_S44_bc39__testmultiplegenomes.RAST.CDS.679, Carnobacterium_maltaromaticum_S44_bc39__testmultiplegenomes.RAST.CDS.680, Carnobacterium_maltaromaticum_S44_bc39__testmultiplegenomes.RAST.CDS.3336, Carnobacterium_maltaromaticum_S44_bc39__testmultiplegenomes.RAST.CDS.620, Carnobacterium_maltaromaticum_S44_bc39__testmultiplegenomes.RAST.CDS.2699, Carnobacterium_maltaromaticum_S44_bc39__testmultiplegenomes.RAST.CDS.765, Carnobacterium_maltaromaticum_S44_bc39__testmultiplegenomes.RAST.CDS.768, Carnobacterium_maltaromaticum_S44_bc39__testmultiplegenomes.RAST.CDS.767, Carnobacterium_maltaromaticum_S44_bc39__testmultiplegenomes.RAST.CDS.766, Carnobacterium_maltaromaticum_S44_bc39__testmultiplegenomes.RAST.CDS.2224, Carnobacterium_maltaromaticum_S44_bc39__testmultiplegenomes.RAST.CDS.2222, Carnobacterium_maltaromaticum_S44_bc39__testmultiplegenomes.RAST.CDS.2223, Carnobacterium_maltaromaticum_S44_bc39__testmultiplegenomes.RAST.CDS.2225